Pathway: Biosynthesis of amino acids - Agrobacterium pusense IRBG74
KEGG pathway rir01230
Organism: Agrobacterium pusense IRBG74 (Prokaryotes > Bacteria > Alphaproteobacteria > Agrobacterium)
The steps and any description are KEGG's general ones. This genome's genes are matched to them by orthology.
Only part of this genome's gene assignments is listed here.
Class: Pathway map

This map presents a modular architecture of the biosynthesis pathways of twenty amino acids, which may be viewed as consisting of the core part and its extensions. The core part is the KEGG module for conversion of three-carbon compounds from glyceraldehyde-3P to pyruvate, together with the pathways around serine and glycine. This KEGG module is the most conserved one in the KEGG MODULE database and is found in almost all the completely sequenced genomes. The extensions are the pathways containing the reaction modules RM001, RM033, RM032, and RM002 for biosynthesis of branched-chain amino acids (left) and basic amino acids (bottom), and the pathways for biosynthesis of histidine and aromatic amino acids (top right). It is interesting to note that the so-called essential amino acids that cannot be synthesized in human and other organisms generally appear in these extensions. Furthermore, the bottom extension of basic amino acids appears to be most divergent containing multiple pathways for lysine biosynthesis and multiple gene sets for arginine biosynthesis.

[Valine/isoleucine biosynthesis, pyruvate => valine / 2-oxobutanoate => isoleucine (module M00019, complete in this genome)]
1. Pyruvate => (S)-2-Acetolactate. (S)-2-Acetolactate + CO2 <=> 2 Pyruvate (R00226, EC 2.2.1.6). Catalysed by acetolactate synthase I/II/III large subunit: ilvI (BN877_I2112), BN877_I2200, ilvB (BN877_p0585); acetolactate synthase I/III small subunit: ilvH (BN877_I2111).
2. (S)-2-Acetolactate <=> 3-Hydroxy-3-methyl-2-oxobutanoic acid (R05071, EC 1.1.1.86). Catalysed by ketol-acid reductoisomerase: ilvC (BN877_I2096).
3. 3-Hydroxy-3-methyl-2-oxobutanoic acid => (R)-2,3-Dihydroxy-3-methylbutanoate. (R)-2,3-Dihydroxy-3-methylbutanoate + NADP+ <=> 3-Hydroxy-3-methyl-2-oxobutanoic acid + NADPH + H+ (R04440, EC 1.1.1.86). Catalysed by ketol-acid reductoisomerase: ilvC.
Alternative to steps 2-3: (S)-2-Acetolactate => (R)-2,3-Dihydroxy-3-methylbutanoate. (R)-2,3-Dihydroxy-3-methylbutanoate + NADP+ <=> (S)-2-Acetolactate + NADPH + H+ (R04439, EC 1.1.1.86). Catalysed by ketol-acid reductoisomerase: ilvC.
4. (R)-2,3-Dihydroxy-3-methylbutanoate => 3-Methyl-2-oxobutanoic acid. (R)-2,3-Dihydroxy-3-methylbutanoate <=> 3-Methyl-2-oxobutanoic acid + H2O (R04441, EC 4.2.1.9). Catalysed by dihydroxy-acid dehydratase: ilvD1 (BN877_I2016).
5. 3-Methyl-2-oxobutanoic acid <=> L-Valine. L-Valine + 2-Oxoglutarate <=> 3-Methyl-2-oxobutanoic acid + L-Glutamate (R01214, EC 2.6.1.42). Catalysed by branched-chain amino acid aminotransferase: BN877_I0856.
6. New starting compound: 2-Oxobutanoate => (S)-2-Aceto-2-hydroxybutanoate. Pyruvate + 2-Oxobutanoate <=> (S)-2-Aceto-2-hydroxybutanoate + CO2 (R08648, EC 2.2.1.6). Catalysed by acetolactate synthase I/II/III large subunit: ilvI, BN877_I2200, ilvB; acetolactate synthase I/III small subunit: ilvH.
7. (S)-2-Aceto-2-hydroxybutanoate <=> (R)-3-Hydroxy-3-methyl-2-oxopentanoate (R05069, EC 1.1.1.86). Catalysed by ketol-acid reductoisomerase: ilvC.
8. (R)-3-Hydroxy-3-methyl-2-oxopentanoate => (R)-2,3-Dihydroxy-3-methylpentanoate. (R)-2,3-Dihydroxy-3-methylpentanoate + NADP+ <=> (R)-3-Hydroxy-3-methyl-2-oxopentanoate + NADPH + H+ (R05068, EC 1.1.1.86). Catalysed by ketol-acid reductoisomerase: ilvC.
9. (R)-2,3-Dihydroxy-3-methylpentanoate => (S)-3-Methyl-2-oxopentanoic acid. (R)-2,3-Dihydroxy-3-methylpentanoate <=> (S)-3-Methyl-2-oxopentanoic acid + H2O (R05070, EC 4.2.1.9). Catalysed by dihydroxy-acid dehydratase: ilvD1.
10. (S)-3-Methyl-2-oxopentanoic acid <=> L-Isoleucine. L-Isoleucine + 2-Oxoglutarate <=> (S)-3-Methyl-2-oxopentanoic acid + L-Glutamate (R02199, EC 2.6.1.42). Catalysed by branched-chain amino acid aminotransferase: BN877_I0856.

[Lysine biosynthesis, succinyl-DAP pathway, aspartate => lysine (module M00016, complete in this genome)]
1. L-Aspartate => 4-Phospho-L-aspartate. ATP + L-Aspartate <=> ADP + 4-Phospho-L-aspartate (R00480, EC 2.7.2.4). Catalysed by aspartate kinase: lysC (BN877_II1302).
2. 4-Phospho-L-aspartate => L-Aspartate 4-semialdehyde. L-Aspartate 4-semialdehyde + Orthophosphate + NADP+ <=> 4-Phospho-L-aspartate + NADPH + H+ (R02291, EC 1.2.1.11). Catalysed by aspartate-semialdehyde dehydrogenase: asd (BN877_I2571).
3. L-Aspartate 4-semialdehyde => (2S,4S)-4-Hydroxy-2,3,4,5-tetrahydrodipicolinate. L-Aspartate 4-semialdehyde + Pyruvate <=> (2S,4S)-4-Hydroxy-2,3,4,5-tetrahydrodipicolinate + H2O (R10147, EC 4.3.3.7). Catalysed by 4-hydroxy-tetrahydrodipicolinate synthase: dapA1 (BN877_I0884), dapA2 (BN877_I1011), dapA3 (BN877_I2585), dapA4 (BN877_II1053), dapA5 (BN877_II1370), dapA7 (BN877_II1806), dapA8 (BN877_p0254), dapA9 (BN877_p0260), BN877_p0347.
4. (2S,4S)-4-Hydroxy-2,3,4,5-tetrahydrodipicolinate => 2,3,4,5-Tetrahydrodipicolinate. 2,3,4,5-Tetrahydrodipicolinate + NAD+ + H2O <=> (2S,4S)-4-Hydroxy-2,3,4,5-tetrahydrodipicolinate + NADH + H+ (R04198, EC 1.17.1.8). Catalysed by 4-hydroxy-tetrahydrodipicolinate reductase: dapB (BN877_I0180). Alternatively: 2,3,4,5-Tetrahydrodipicolinate + NADP+ + H2O <=> (2S,4S)-4-Hydroxy-2,3,4,5-tetrahydrodipicolinate + NADPH + H+ (R04199, EC 1.17.1.8). Catalysed by 4-hydroxy-tetrahydrodipicolinate reductase: dapB.
5. 2,3,4,5-Tetrahydrodipicolinate => N-Succinyl-2-L-amino-6-oxoheptanedioate. Succinyl-CoA + 2,3,4,5-Tetrahydrodipicolinate + H2O <=> CoA + N-Succinyl-2-L-amino-6-oxoheptanedioate (R04365, EC 2.3.1.117). Catalysed by 2,3,4,5-tetrahydropyridine-2,6-dicarboxylate N-succinyltransferase: dapD (BN877_I0372).
6. N-Succinyl-2-L-amino-6-oxoheptanedioate => N-Succinyl-LL-2,6-diaminoheptanedioate. N-Succinyl-LL-2,6-diaminoheptanedioate + 2-Oxoglutarate <=> N-Succinyl-2-L-amino-6-oxoheptanedioate + L-Glutamate (R04475, EC 2.6.1.17). Catalysed by acetylornithine/N-succinyldiaminopimelate aminotransferase: argD (BN877_I0432).
7. N-Succinyl-LL-2,6-diaminoheptanedioate => LL-2,6-Diaminoheptanedioate. N-Succinyl-LL-2,6-diaminoheptanedioate + H2O <=> Succinate + LL-2,6-Diaminoheptanedioate (R02734, EC 3.5.1.18). Catalysed by succinyl-diaminopimelate desuccinylase: dapE (BN877_I0371).
8. LL-2,6-Diaminoheptanedioate <=> meso-2,6-Diaminoheptanedioate (R02735, EC 5.1.1.7). Catalysed by diaminopimelate epimerase: dapF (BN877_I2782).
9. meso-2,6-Diaminoheptanedioate => L-Lysine. meso-2,6-Diaminoheptanedioate <=> L-Lysine + CO2 (R00451, EC 4.1.1.20). Catalysed by diaminopimelate decarboxylase: BN877_I1637, lysA (BN877_II0605).

[Methionine biosynthesis, aspartate => homoserine => methionine (module M00017, complete in this genome)]
1. L-Aspartate => 4-Phospho-L-aspartate. Reaction R00480 (lysC), as in step 1 of module M00016.
2. 4-Phospho-L-aspartate => L-Aspartate 4-semialdehyde. Reaction R02291 (asd), as in step 2 of module M00016.
3. L-Aspartate 4-semialdehyde => L-Homoserine. L-Homoserine + NAD+ <=> L-Aspartate 4-semialdehyde + NADH + H+ (R01773, EC 1.1.1.3). Catalysed by homoserine dehydrogenase: hom (BN877_I1554), thrA (BN877_p0252), BN877_p0409. Alternatively: L-Homoserine + NADP+ <=> L-Aspartate 4-semialdehyde + NADPH + H+ (R01775, EC 1.1.1.3). Catalysed by homoserine dehydrogenase: hom, thrA, BN877_p0409.
4. L-Homoserine => O-Succinyl-L-homoserine. Succinyl-CoA + L-Homoserine <=> CoA + O-Succinyl-L-homoserine (R01777, EC 2.3.1.46). Catalysed by homoserine O-succinyltransferase/O-acetyltransferase: metA (BN877_I2803).
5. O-Succinyl-L-homoserine => L-Cystathionine. O-Succinyl-L-homoserine + L-Cysteine <=> L-Cystathionine + Succinate (R03260, EC 2.5.1.48). Catalysed by cystathionine gamma-synthase: mdeA1 (BN877_p0242).
6. From the product of step 3: L-Homoserine => O-Phospho-L-homoserine. ATP + L-Homoserine <=> ADP + O-Phospho-L-homoserine (R01771, EC 2.7.1.39). Catalysed by homoserine kinase type II: thrB (BN877_I0753), BN877_p0256, BN877_p0411.
7. O-Phospho-L-homoserine => L-Cystathionine. Reaction R13363.
8. L-Cystathionine => L-Homocysteine. L-Cystathionine + H2O <=> L-Homocysteine + Ammonia + Pyruvate (R01286, EC 4.4.1.13). Catalysed by cysteine-S-conjugate beta-lyase: metC2 (BN877_I1544).
9. L-Homocysteine => L-Methionine. 5-Methyltetrahydrofolate + L-Homocysteine <=> Tetrahydrofolate + L-Methionine (R00946, EC 2.1.1.13). Catalysed by 5-methyltetrahydrofolate--homocysteine methyltransferase: metH (BN877_I2223).

[Histidine biosynthesis, PRPP => histidine (module M00026, complete in this genome)]
1. 5-Phospho-alpha-D-ribose 1-diphosphate => 1-(5-Phospho-D-ribosyl)-ATP. 1-(5-Phospho-D-ribosyl)-ATP + Diphosphate <=> ATP + 5-Phospho-alpha-D-ribose 1-diphosphate (R01071, EC 2.4.2.17). Catalysed by ATP phosphoribosyltransferase: hisG (BN877_I0653); ATP phosphoribosyltransferase regulatory subunit: hisZ (BN877_I0652).
2. 1-(5-Phospho-D-ribosyl)-ATP => Phosphoribosyl-AMP. 1-(5-Phospho-D-ribosyl)-ATP + H2O <=> Phosphoribosyl-AMP + Diphosphate (R04035, EC 3.6.1.31). Catalysed by phosphoribosyl-ATP pyrophosphohydrolase: hisE (BN877_I0040).
3. Phosphoribosyl-AMP => 5-(5-Phospho-D-ribosylaminoformimino)-1-(5-phosphoribosyl)-imidazole-4-carboxamide. Phosphoribosyl-AMP + H2O <=> 5-(5-Phospho-D-ribosylaminoformimino)-1-(5-phosphoribosyl)-imidazole-4-carboxamide (R04037, EC 3.5.4.19). Catalysed by phosphoribosyl-AMP cyclohydrolase: hisI (BN877_I1713).
4. 5-(5-Phospho-D-ribosylaminoformimino)-1-(5-phosphoribosyl)-imidazole-4-carboxamide <=> N-(5'-Phospho-D-1'-ribulosylformimino)-5-amino-1-(5''-phospho-D-ribosyl)-4-imidazolecarboxamide (R04640, EC 5.3.1.16). Catalysed by phosphoribosylformimino-5-aminoimidazole carboxamide ribotide isomerase: hisA (BN877_I0042).
5. N-(5'-Phospho-D-1'-ribulosylformimino)-5-amino-1-(5''-phospho-D-ribosyl)-4-imidazolecarboxamide => D-erythro-1-(Imidazol-4-yl)glycerol 3-phosphate. N-(5'-Phospho-D-1'-ribulosylformimino)-5-amino-1-(5''-phospho-D-ribosyl)-4-imidazolecarboxamide + L-Glutamine <=> D-erythro-1-(Imidazol-4-yl)glycerol 3-phosphate + 1-(5'-Phosphoribosyl)-5-amino-4-imidazolecarboxamide + L-Glutamate (R04558, EC 4.3.2.10). Catalysed by imidazole glycerol-phosphate synthase subunit HisF: hisF (BN877_I0041); imidazole glycerol-phosphate synthase subunit HisH: hisH (BN877_I0043).
6. D-erythro-1-(Imidazol-4-yl)glycerol 3-phosphate => 3-(Imidazol-4-yl)-2-oxopropyl phosphate. D-erythro-1-(Imidazol-4-yl)glycerol 3-phosphate <=> 3-(Imidazol-4-yl)-2-oxopropyl phosphate + H2O (R03457, EC 4.2.1.19). Catalysed by imidazoleglycerol-phosphate dehydratase: hisB (BN877_I0045).
7. 3-(Imidazol-4-yl)-2-oxopropyl phosphate => L-Histidinol phosphate. L-Histidinol phosphate + 2-Oxoglutarate <=> 3-(Imidazol-4-yl)-2-oxopropyl phosphate + L-Glutamate (R03243, EC 2.6.1.9). Catalysed by histidinol-phosphate aminotransferase: BN877_I0997, hisC1 (BN877_II0617), hisC2 (BN877_p0314).
8. L-Histidinol phosphate => L-Histidinol. L-Histidinol phosphate + H2O <=> L-Histidinol + Orthophosphate (R03013, EC 3.1.3.15). Catalysed by histidinol-phosphatase: BN877_II1017.
9. L-Histidinol => L-Histidinal. L-Histidinol + NAD+ <=> L-Histidinal + NADH + H+ (R03012, EC 1.1.1.23). Catalysed by histidinol dehydrogenase: hisD (BN877_I0514).
10. L-Histidinal => L-Histidine. L-Histidinal + H2O + NAD+ <=> L-Histidine + NADH + H+ (R01163, EC 1.1.1.23). Catalysed by histidinol dehydrogenase: hisD.

[Shikimate pathway, phosphoenolpyruvate + erythrose-4P => chorismate (module M00022, complete in this genome)]
1. Phosphoenolpyruvate + D-Erythrose 4-phosphate => 2-Dehydro-3-deoxy-D-arabino-heptonate 7-phosphate. Phosphoenolpyruvate + D-Erythrose 4-phosphate + H2O <=> 2-Dehydro-3-deoxy-D-arabino-heptonate 7-phosphate + Orthophosphate (R01826, EC 2.5.1.54). Catalysed by 3-deoxy-7-phosphoheptulonate synthase: aroF (BN877_I1575).
2. 2-Dehydro-3-deoxy-D-arabino-heptonate 7-phosphate => 3-Dehydroquinate. 2-Dehydro-3-deoxy-D-arabino-heptonate 7-phosphate <=> 3-Dehydroquinate + Orthophosphate (R03083, EC 4.2.3.4). Catalysed by 3-dehydroquinate synthase: BN877_II0631.
3. 3-Dehydroquinate => 3-Dehydroshikimate. 3-Dehydroquinate <=> 3-Dehydroshikimate + H2O (R03084, EC 4.2.1.10). Catalysed by 3-dehydroquinate dehydratase II: aroQ1 (BN877_I1312), aroQ2 (BN877_II0220).
4. 3-Dehydroshikimate => Shikimate. Shikimate + NADP+ <=> 3-Dehydroshikimate + NADPH + H+ (R02413, EC 1.1.1.25). Catalysed by shikimate dehydrogenase: aroE1 (BN877_I0003).
5. Shikimate => Shikimate 3-phosphate. ATP + Shikimate <=> ADP + Shikimate 3-phosphate (R02412, EC 2.7.1.71). Catalysed by shikimate kinase: BN877_II0632.
6. Shikimate 3-phosphate => 5-O-(1-Carboxyvinyl)-3-phosphoshikimate. Phosphoenolpyruvate + Shikimate 3-phosphate <=> Orthophosphate + 5-O-(1-Carboxyvinyl)-3-phosphoshikimate (R03460, EC 2.5.1.19). Catalysed by 3-phosphoshikimate 1-carboxyvinyltransferase: aroA (BN877_I0610).
7. 5-O-(1-Carboxyvinyl)-3-phosphoshikimate => Chorismate. 5-O-(1-Carboxyvinyl)-3-phosphoshikimate <=> Chorismate + Orthophosphate (R01714, EC 4.2.3.5). Catalysed by chorismate synthase: aroC (BN877_I0729).

[Tryptophan biosynthesis, chorismate => tryptophan (module M00023, complete in this genome)]
1. Chorismate => Anthranilate. Chorismate + Ammonia <=> Anthranilate + Pyruvate + H2O (R00985, EC 4.1.3.27). Catalysed by anthranilate synthase: trpE(G (BN877_I2374). Alternatively: Chorismate + L-Glutamine <=> Anthranilate + Pyruvate + L-Glutamate (R00986, EC 4.1.3.27). Catalysed by anthranilate synthase: trpE(G.
2. Anthranilate => N-(5-Phospho-D-ribosyl)anthranilate. N-(5-Phospho-D-ribosyl)anthranilate + Diphosphate <=> Anthranilate + 5-Phospho-alpha-D-ribose 1-diphosphate (R01073, EC 2.4.2.18). Catalysed by anthranilate phosphoribosyltransferase: trpD (BN877_I1647).
3. N-(5-Phospho-D-ribosyl)anthranilate <=> 1-(2-Carboxyphenylamino)-1-deoxy-D-ribulose 5-phosphate (R03509, EC 5.3.1.24). Catalysed by phosphoribosylanthranilate isomerase: trpF (BN877_I0018).
4. 1-(2-Carboxyphenylamino)-1-deoxy-D-ribulose 5-phosphate => Indoleglycerol phosphate. 1-(2-Carboxyphenylamino)-1-deoxy-D-ribulose 5-phosphate <=> Indoleglycerol phosphate + CO2 + H2O (R03508, EC 4.1.1.48). Catalysed by indole-3-glycerol phosphate synthase: trpC (BN877_I1648).
5. Indoleglycerol phosphate => L-Tryptophan. L-Serine + Indoleglycerol phosphate <=> L-Tryptophan + D-Glyceraldehyde 3-phosphate + H2O (R02722, EC 4.2.1.20). Catalysed by tryptophan synthase alpha chain: trpA (BN877_I0020); tryptophan synthase beta chain: trpB (BN877_I0019).

[Ornithine biosynthesis, glutamate => ornithine (module M00028, complete in this genome)]
1. L-Glutamate => N-Acetyl-L-glutamate. Acetyl-CoA + L-Glutamate <=> CoA + N-Acetyl-L-glutamate (R00259, EC 2.3.1.1). Catalysed by glutamate N-acetyltransferase / amino-acid N-acetyltransferase: argJ (BN877_II0534).
2. N-Acetyl-L-glutamate => N-Acetyl-L-glutamate 5-phosphate. ATP + N-Acetyl-L-glutamate <=> ADP + N-Acetyl-L-glutamate 5-phosphate (R02649, EC 2.7.2.8). Catalysed by acetylglutamate kinase: argB (BN877_I0381).
3. N-Acetyl-L-glutamate 5-phosphate => N-Acetyl-L-glutamate 5-semialdehyde. N-Acetyl-L-glutamate 5-semialdehyde + Orthophosphate + NADP+ <=> N-Acetyl-L-glutamate 5-phosphate + NADPH + H+ (R03443, EC 1.2.1.38). Catalysed by N-acetyl-gamma-glutamyl-phosphate reductase: argC (BN877_I1228).
4. N-Acetyl-L-glutamate 5-semialdehyde => N-Acetylornithine. N-Acetylornithine + 2-Oxoglutarate <=> N-Acetyl-L-glutamate 5-semialdehyde + L-Glutamate (R02283, EC 2.6.1.11). Catalysed by acetylornithine/N-succinyldiaminopimelate aminotransferase: argD.
5. N-Acetylornithine => L-Ornithine. N-Acetylornithine + H2O <=> Acetate + L-Ornithine (R00669, EC 3.5.1.16). Catalysed by acetylornithine deacetylase: BN877_II1414. Alternatively: N-Acetylornithine + L-Glutamate <=> L-Ornithine + N-Acetyl-L-glutamate (R02282, EC 2.3.1.35). Catalysed by glutamate N-acetyltransferase / amino-acid N-acetyltransferase: argJ.

[Glycolysis, core module involving three-carbon compounds (module M00002, complete in this genome)]
1. Glycerone phosphate <=> D-Glyceraldehyde 3-phosphate. D-Glyceraldehyde 3-phosphate <=> Glycerone phosphate (R01015, EC 5.3.1.1). Catalysed by triosephosphate isomerase (TIM): tpiA (BN877_I1589).
2. D-Glyceraldehyde 3-phosphate <=> 3-Phospho-D-glyceroyl phosphate. D-Glyceraldehyde 3-phosphate + Orthophosphate + NAD+ <=> 3-Phospho-D-glyceroyl phosphate + NADH + H+ (R01061, EC 1.2.1.12). Catalysed by glyceraldehyde 3-phosphate dehydrogenase (phosphorylating): cbbG (BN877_II0685).
3. 3-Phospho-D-glyceroyl phosphate <=> 3-Phospho-D-glycerate. ATP + 3-Phospho-D-glycerate <=> ADP + 3-Phospho-D-glyceroyl phosphate (R01512, EC 2.7.2.3). Catalysed by phosphoglycerate kinase: cbbK (BN877_II0687).
4. 3-Phospho-D-glycerate <=> 2-Phospho-D-glycerate. 2-Phospho-D-glycerate <=> 3-Phospho-D-glycerate (R01518, EC 5.4.2.11, 5.4.2.12). Catalysed by 2,3-bisphosphoglycerate-independent phosphoglycerate mutase: gpmI (BN877_II0486); 2,3-bisphosphoglycerate-dependent phosphoglycerate mutase: BN877_I2431.
5. 2-Phospho-D-glycerate <=> Phosphoenolpyruvate. 2-Phospho-D-glycerate <=> Phosphoenolpyruvate + H2O (R00658, EC 4.2.1.11). Catalysed by enolase 1/2/3: eno (BN877_I1385).
6. Phosphoenolpyruvate => Pyruvate. ATP + Pyruvate <=> ADP + Phosphoenolpyruvate (R00200, EC 2.7.1.40). Catalysed by pyruvate kinase: pyk (BN877_II0714).

[Pentose phosphate pathway, non-oxidative phase, fructose-6P => ribose-5P (module M00007, complete in this genome)]
1. D-Fructose 6-phosphate + D-Glyceraldehyde 3-phosphate <=> D-Erythrose 4-phosphate + D-Xylulose 5-phosphate (R01067, EC 2.2.1.1). Catalysed by transketolase: cbbT (BN877_II0684), BN877_p0593, BN877_p0594.
2. D-Erythrose 4-phosphate + D-Fructose 6-phosphate <=> Sedoheptulose 7-phosphate + D-Glyceraldehyde 3-phosphate. Sedoheptulose 7-phosphate + D-Glyceraldehyde 3-phosphate <=> D-Erythrose 4-phosphate + D-Fructose 6-phosphate (R08575, EC 2.2.1.2). Catalysed by transaldolase: talB (BN877_II0287).
3. Sedoheptulose 7-phosphate + D-Glyceraldehyde 3-phosphate <=> D-Ribose 5-phosphate + D-Xylulose 5-phosphate (R01641, EC 2.2.1.1). Catalysed by transketolase: cbbT, BN877_p0593, BN877_p0594.
4. D-Xylulose 5-phosphate <=> D-Ribulose 5-phosphate. D-Ribulose 5-phosphate <=> D-Xylulose 5-phosphate (R01529, EC 5.1.3.1). Catalysed by ribulose-phosphate 3-epimerase: cbbE (BN877_I1946).
5. D-Ribulose 5-phosphate <=> D-Ribose 5-phosphate. D-Ribose 5-phosphate <=> D-Ribulose 5-phosphate (R01056, EC 5.3.1.6). Catalysed by ribose 5-phosphate isomerase A: rpiA (BN877_I1580).

[Serine biosynthesis, glycerate-3P => serine (module M00020, complete in this genome)]
1. 3-Phospho-D-glycerate <=> 3-Phosphonooxypyruvate. 3-Phospho-D-glycerate + NAD+ <=> 3-Phosphonooxypyruvate + NADH + H+ (R01513, EC 1.1.1.95). Catalysed by D-3-phosphoglycerate dehydrogenase / 2-oxoglutarate reductase: serA (BN877_II0653), BN877_II0921.
2. 3-Phosphonooxypyruvate <=> O-Phospho-L-serine. O-Phospho-L-serine + 2-Oxoglutarate <=> 3-Phosphonooxypyruvate + L-Glutamate (R04173, EC 2.6.1.52). Catalysed by phosphoserine aminotransferase: serC (BN877_II0654).
3. O-Phospho-L-serine => L-Serine. O-Phospho-L-serine + H2O <=> L-Serine + Orthophosphate (R00582, EC 3.1.3.3). Catalysed by phosphoserine phosphatase: serB (BN877_I2116).

[Citrate cycle, first carbon oxidation, oxaloacetate => 2-oxoglutarate (module M00010, complete in this genome)]
1. Oxaloacetate + Acetyl-CoA => Citrate. Citrate + CoA <=> Acetyl-CoA + H2O + Oxaloacetate (R00351, EC 2.3.3.1). Catalysed by citrate synthase: gltA (BN877_I1373).
2. Citrate => Isocitrate. Citrate <=> cis-Aconitate + H2O (R01325, EC 4.2.1.3). Catalysed by aconitate hydratase: acnA (BN877_I2771); aconitate hydratase 2 / 2-methylisocitrate dehydratase: BN877_II0046. Then: Isocitrate <=> cis-Aconitate + H2O (R01900, EC 4.2.1.3). Catalysed by aconitate hydratase: acnA; aconitate hydratase 2 / 2-methylisocitrate dehydratase: BN877_II0046. Alternatively: Citrate <=> Isocitrate (R01324, EC 4.2.1.3). Catalysed by aconitate hydratase: acnA; aconitate hydratase 2 / 2-methylisocitrate dehydratase: BN877_II0046.
3. Isocitrate => 2-Oxoglutarate. Isocitrate + NADP+ <=> Oxalosuccinate + NADPH + H+ (R01899, EC 1.1.1.42). Catalysed by isocitrate dehydrogenase: icd (BN877_I1979). Then: Oxalosuccinate <=> 2-Oxoglutarate + CO2 (R00268, EC 1.1.1.42). Catalysed by isocitrate dehydrogenase: icd. Alternatively: Isocitrate + NADP+ <=> 2-Oxoglutarate + CO2 + NADPH + H+ (R00267, EC 1.1.1.42). Catalysed by isocitrate dehydrogenase: icd.

[Proline biosynthesis, glutamate => proline (module M00015, complete in this genome)]
1. L-Glutamate => L-Glutamyl 5-phosphate. ATP + L-Glutamate <=> ADP + L-Glutamyl 5-phosphate (R00239, EC 2.7.2.11). Catalysed by glutamate 5-kinase: proB (BN877_I2867).
2. L-Glutamyl 5-phosphate => L-Glutamate 5-semialdehyde. L-Glutamate 5-semialdehyde + Orthophosphate + NADP+ <=> L-Glutamyl 5-phosphate + NADPH + H+ (R03313, EC 1.2.1.41). Catalysed by glutamate-5-semialdehyde dehydrogenase: proA (BN877_I2866).
3. L-Glutamate 5-semialdehyde => (S)-1-Pyrroline-5-carboxylate. L-Glutamate 5-semialdehyde <=> (S)-1-Pyrroline-5-carboxylate + H2O (R03314). Non-enzymatic.
4. (S)-1-Pyrroline-5-carboxylate => L-Proline. L-Proline + NADP+ <=> (S)-1-Pyrroline-5-carboxylate + NADPH + H+ (R01251, EC 1.5.1.2). Catalysed by pyrroline-5-carboxylate reductase: proC (BN877_I2280), BN877_II1112.

[Arginine biosynthesis, ornithine => arginine (module M00844, complete in this genome)]
1. Carbamoyl phosphate + L-Ornithine => L-Citrulline. Carbamoyl phosphate + L-Ornithine <=> Orthophosphate + L-Citrulline (R01398, EC 2.1.3.3). Catalysed by ornithine carbamoyltransferase: BN877_I0408, argF (BN877_I0433).
2. L-Citrulline + L-Aspartate => N-(L-Arginino)succinate. ATP + L-Citrulline + L-Aspartate <=> AMP + Diphosphate + N-(L-Arginino)succinate (R01954, EC 6.3.4.5). Catalysed by argininosuccinate synthase: argG (BN877_I2752).
3. N-(L-Arginino)succinate => L-Arginine + Fumarate. N-(L-Arginino)succinate <=> Fumarate + L-Arginine (R01086, EC 4.3.2.1). Catalysed by argininosuccinate lyase: argH1 (BN877_II0603), argH2 (BN877_II1746).

[Cysteine biosynthesis, serine => cysteine (module M00021, complete in this genome)]
1. L-Serine => O-Acetyl-L-serine. L-Serine + Acetyl-CoA <=> O-Acetyl-L-serine + CoA (R00586, EC 2.3.1.30). Catalysed by serine O-acetyltransferase: BN877_I1539.
2. O-Acetyl-L-serine + Hydrogen sulfide => L-Cysteine. O-Acetyl-L-serine + Hydrogen sulfide <=> L-Cysteine + Acetate (R00897, EC 2.5.1.47). Catalysed by cysteine synthase: cysK (BN877_I0312), cysB (BN877_I1200), BN877_II0356.

[Phenylalanine biosynthesis, chorismate => phenylpyruvate => phenylalanine (module M00024, partly present)]
1. Chorismate <=> Prephenate (R01715, EC 5.4.99.5). Catalysed by chorismate mutase: BN877_I2785, BN877_p0093.
2. Prephenate => Phenylpyruvate. Prephenate <=> Phenylpyruvate + H2O + CO2 (R01373, EC 4.2.1.51). Catalysed by prephenate dehydratase: pheA (BN877_I0095).
3. Phenylpyruvate => L-Phenylalanine. L-Phenylalanine + 2-Oxoglutarate <=> Phenylpyruvate + L-Glutamate (R00694, EC 2.6.1.1, 2.6.1.9). Catalysed by aspartate aminotransferase: aatA1 (BN877_I2267), aatA2 (BN877_II1318), aatA3 (BN877_p0583); histidinol-phosphate aminotransferase: BN877_I0997, hisC1, hisC2.

[Isoleucine biosynthesis, pyruvate => 2-oxobutanoate (module M00535, partly present)]
1. Pyruvate => (R)-2-Methylmalate. Reaction R07399.
2. (R)-2-Methylmalate => 2-Methylmaleate. (R)-2-Methylmalate <=> 2-Methylmaleate + H2O (R03896, EC 4.2.1.35). Catalysed by 3-isopropylmalate/(R)-2-methylmalate dehydratase large subunit: leuC (BN877_I2795); 3-isopropylmalate/(R)-2-methylmalate dehydratase small subunit: leuD (BN877_I2878).
3. 2-Methylmaleate => D-erythro-3-Methylmalate. 2-Methylmaleate + H2O <=> D-erythro-3-Methylmalate (R03898, EC 4.2.1.35). Catalysed by 3-isopropylmalate/(R)-2-methylmalate dehydratase large subunit: leuC; 3-isopropylmalate/(R)-2-methylmalate dehydratase small subunit: leuD.
4. D-erythro-3-Methylmalate => 2-Oxobutanoate. 2-Oxobutanoate + CO2 + NADH + H+ <=> D-erythro-3-Methylmalate + NAD+ (R00994, EC 1.1.1.85). Catalysed by 3-isopropylmalate dehydrogenase: leuB (BN877_I2879).

[Further reactions]
N-Acetyl-L-citrulline => L-Citrulline. N-Acetyl-L-citrulline + H2O <=> Acetate + L-Citrulline (R09107, EC 3.5.1.16). Catalysed by acetylornithine deacetylase: BN877_II1414.
L-Threonine => 2-Oxobutanoate. L-Threonine <=> 2-Oxobutanoate + Ammonia (R00996, EC 4.3.1.19). Catalysed by threonine dehydratase: ilvA (BN877_I1188), BN877_I2819, BN877_II1098.
L-Methionine => S-Adenosyl-L-methionine. Orthophosphate + Diphosphate + S-Adenosyl-L-methionine <=> ATP + L-Methionine + H2O (R00177, EC 2.5.1.6). Catalysed by S-adenosylmethionine synthetase: metK (BN877_I0363).
S-Adenosyl-L-homocysteine => S-Ribosyl-L-homocysteine. S-Adenosyl-L-homocysteine + H2O <=> S-Ribosyl-L-homocysteine + Adenine (R00194, EC 3.2.2.9). Catalysed by adenosylhomocysteine nucleosidase: BN877_I0281.
L-Arginine => L-Ornithine + Urea. L-Arginine + H2O <=> L-Ornithine + Urea (R00551, EC 3.5.3.1). Catalysed by arginase: arcA (BN877_II1135).
O-Phospho-L-homoserine => L-Threonine. O-Phospho-L-homoserine + H2O <=> L-Threonine + Orthophosphate (R01466, EC 4.2.3.1). Catalysed by threonine synthase: thrC (BN877_I0765), BN877_p0197.
D-Fructose 1,6-bisphosphate <=> D-Glyceraldehyde 3-phosphate. D-Fructose 1,6-bisphosphate <=> Glycerone phosphate + D-Glyceraldehyde 3-phosphate (R01068, EC 4.1.2.13). Catalysed by fructose-bisphosphate aldolase, class I: BN877_II0688.
Prephenate => 3-(4-Hydroxyphenyl)pyruvate. Prephenate + NAD+ <=> 3-(4-Hydroxyphenyl)pyruvate + CO2 + NADH + H+ (R01728, EC 1.3.1.12). Catalysed by cyclohexadieny/prephenate dehydrogenase: tyrC (BN877_II0616).
3-(4-Hydroxyphenyl)pyruvate => L-Tyrosine. L-Tyrosine + 2-Oxoglutarate <=> 3-(4-Hydroxyphenyl)pyruvate + L-Glutamate (R00734, EC 2.6.1.1, 2.6.1.9). Catalysed by aspartate aminotransferase: aatA1, aatA2, aatA3; histidinol-phosphate aminotransferase: BN877_I0997, hisC1, hisC2.
L-Arogenate => L-Tyrosine. L-Arogenate + NAD+ <=> L-Tyrosine + CO2 + NADH + H+ (R00732, EC 1.3.1.43). Catalysed by cyclohexadieny/prephenate dehydrogenase: tyrC.
L-Arogenate => L-Phenylalanine. L-Arogenate <=> L-Phenylalanine + H2O + CO2 (R00691, EC 4.2.1.51). Catalysed by prephenate dehydratase: pheA.
D-Ribose 5-phosphate => 5-Phospho-alpha-D-ribose 1-diphosphate. ATP + D-Ribose 5-phosphate <=> AMP + 5-Phospho-alpha-D-ribose 1-diphosphate (R01049, EC 2.7.6.1). Catalysed by ribose-phosphate pyrophosphokinase: prs (BN877_I2293).
Pyruvate => Oxaloacetate. ATP + Pyruvate + HCO3- <=> ADP + Orthophosphate + Oxaloacetate (R00344, EC 6.4.1.1). Catalysed by pyruvate carboxylase: pyc (BN877_I2811).
3-Methyl-2-oxobutanoic acid => alpha-Isopropylmalate. alpha-Isopropylmalate + CoA <=> Acetyl-CoA + 3-Methyl-2-oxobutanoic acid + H2O (R01213, EC 2.3.3.13). Catalysed by 2-isopropylmalate synthase: leuA (BN877_I2345), BN877_II0808.
alpha-Isopropylmalate => (2R,3S)-3-Isopropylmalate. (2R,3S)-3-Isopropylmalate <=> alpha-Isopropylmalate (R10170, EC 4.2.1.33). Catalysed by 3-isopropylmalate/(R)-2-methylmalate dehydratase large subunit: leuC; 3-isopropylmalate/(R)-2-methylmalate dehydratase small subunit: leuD.
(2R,3S)-3-Isopropylmalate => 4-Methyl-2-oxopentanoate. (2R,3S)-3-Isopropylmalate + NAD+ <=> 4-Methyl-2-oxopentanoate + CO2 + NADH + H+ (R10052, EC 1.1.1.85). Catalysed by 3-isopropylmalate dehydrogenase: leuB.
L-Aspartate <=> Oxaloacetate. L-Aspartate + 2-Oxoglutarate <=> Oxaloacetate + L-Glutamate (R00355, EC 2.6.1.1). Catalysed by aspartate aminotransferase: aatA1, aatA2, aatA3.
L-Aspartate => L-Alanine. L-Aspartate <=> L-Alanine + CO2 (R00397, EC 4.1.1.12). Catalysed by aspartate 4-decarboxylase: BN877_II0817.
L-Glutamate => L-Glutamine. ATP + L-Glutamate + Ammonia <=> ADP + Orthophosphate + L-Glutamine (R00253, EC 6.3.1.2). Catalysed by glutamine synthetase: BN877_I0189, BN877_I0577, glnA (BN877_I1736), BN877_I2211, glnII (BN877_I2494).
L-Glutamine => L-Glutamate. 2 L-Glutamate + NADP+ <=> L-Glutamine + 2-Oxoglutarate + NADPH + H+ (R00114, EC 1.4.1.13). Catalysed by glutamate synthase (NADPH) large chain: BN877_I0143, gltB (BN877_II0737); glutamate synthase (NADPH) small chain: gltD (BN877_II0736).
L-Threonine <=> Glycine. L-Threonine <=> Glycine + Acetaldehyde (R00751, EC 4.1.2.48). Catalysed by threonine aldolase: ltaE (BN877_II0738).
Glycine <=> L-Serine. 5,10-Methylenetetrahydrofolate + Glycine + H2O <=> Tetrahydrofolate + L-Serine (R00945, EC 2.1.2.1). Catalysed by glycine hydroxymethyltransferase: glyA (BN877_I1160).
L-Serine => Pyruvate. L-Serine <=> Pyruvate + Ammonia (R00220, EC 4.3.1.17, 4.3.1.19). Catalysed by L-serine dehydratase: sdaA (BN877_I1722); threonine dehydratase: ilvA, BN877_I2819, BN877_II1098.
L-Ornithine => L-Proline. L-Ornithine <=> L-Proline + Ammonia (R00671, EC 4.3.1.12). Catalysed by ornithine cyclodeaminase: arcB (BN877_II1136).
(S)-1-Pyrroline-5-carboxylate => L-Proline. L-Proline + NAD+ <=> (S)-1-Pyrroline-5-carboxylate + NADH + H+ (R01248, EC 1.5.1.2). Catalysed by pyrroline-5-carboxylate reductase: proC, BN877_II1112.
O-Phospho-L-serine => L-Cysteine. O-Phospho-L-serine + Hydrogen sulfide <=> L-Cysteine + Orthophosphate (R07274, EC 2.5.1.47). Catalysed by cysteine synthase: cysK, cysB, BN877_II0356.
L-Histidinol => L-Histidine. L-Histidinol + 2 NAD+ + H2O <=> L-Histidine + 2 NADH + 2 H+ (R01158, EC 1.1.1.23). Catalysed by histidinol dehydrogenase: hisD.
L-Leucine <=> 4-Methyl-2-oxopentanoate. L-Leucine + 2-Oxoglutarate <=> 4-Methyl-2-oxopentanoate + L-Glutamate (R01090, EC 2.6.1.42). Catalysed by branched-chain amino acid aminotransferase: BN877_I0856.

[Modules complete in this genome]
Valine/isoleucine biosynthesis, pyruvate => valine / 2-oxobutanoate => isoleucine (M00019)
Serine biosynthesis, glycerate-3P => serine (M00020)
Cysteine biosynthesis, serine => cysteine (M00021)
Shikimate pathway, phosphoenolpyruvate + erythrose-4P => chorismate (M00022)
Tryptophan biosynthesis, chorismate => tryptophan (M00023)
Histidine biosynthesis, PRPP => histidine (M00026)
Ornithine biosynthesis, glutamate => ornithine (M00028)
Citrate cycle, first carbon oxidation, oxaloacetate => 2-oxoglutarate (M00010)
Glycolysis, core module involving three-carbon compounds (M00002)
PRPP biosynthesis, ribose-5P => PRPP (M00005)
Pentose phosphate pathway, non-oxidative phase, fructose-6P => ribose-5P (M00007)
Proline biosynthesis, glutamate => proline (M00015)
Lysine biosynthesis, succinyl-DAP pathway, aspartate => lysine (M00016)
Methionine biosynthesis, aspartate => homoserine => methionine (M00017)
Threonine biosynthesis, aspartate => homoserine => threonine (M00018)
Isoleucine biosynthesis, threonine => 2-oxobutanoate => isoleucine (M00570)
Leucine biosynthesis, 2-oxoisovalerate => 2-oxoisocaproate (M00432)
Arginine biosynthesis, ornithine => arginine (M00844)
